One subsystem of AGORA2 Escherichia coli ATCC 25922, a genome-scale metabolic model of Escherichia coli ATCC 25922, version 2.01: 6 reactions and 8 genes.

- L-Carnitinyl-CoA <=> crotonobetainyl-CoA + Water in the cytosol. Carnityl-CoA dehydratse (EC 4.2.1.149), encoded by DR76_RS13245 or WP_000004399.1.
- 2,3-Dihydroxybenzoate + ATP + proton => (2,3-Dihydroxybenzoyl)adenylate + Diphosphate in the cytosol. 2,3-dihydroxybenzoate adenylate synthase (EC 2.7.7.58), encoded by DR76_RS23055.
- L-Arginyl-Protein + Water + proton <=> Ammonium + Protein L-citrulline in the cytosol. Protein arginine iminohydrolase, encoded by DR76_RS23370.
- Nicotinamide adenine dinucleotide phosphate + Protein dithiol <=> proton + Nicotinamide adenine dinucleotide phosphate - reduced + Protein disulfide in the cytosol. NADPH protein-disulfide oxidoreductase, encoded by DR76_RS11440.
- ATP + Dephospho-CoA + proton <=> Adenine + 2-(5-triphosphoribosyl)-3-dephospho-CoA in the cytosol. triphosphoribosyl-dephospho-CoA synthase, encoded by DR76_RS01985 or WP_001295473.1.
- Water + Peptide-L-methionine + Oxidized thioredoxin <=> Peptide-L-methionine (R)-S-oxide + Reduced thioredoxin in the cytosol. Peptide-methionine thioredoxin-disulfide S-oxidoreductase, encoded by DR76_RS15945.

Subsystem: Others